Cardiolipin Biosynthesis CL(i-13:0/i-22:0/i-16:0/i-12:0) (SMP0060365, PW061315)

Organism: Homo sapiens
Category: Disease

Summary:
Cardiolipin (CL) is an important component of the inner mitochondrial membrane where it constitutes about 20% of the total lipid composition. It is essential for the optimal function of numerous enzymes that are involved in mitochondrial energy metabolism. (Wikipedia) Cardiolipin biosynthesis occurs mainly in the mitochondria, but there also exists an alternative synthesis route for CDP-diacylglycerol that takes place in the endoplasmic reticulum. This second route may supplement this pathway. All membrane-localized enzymes are coloured dark green in the image. First, dihydroxyacetone phosphate (or glycerone phosphate) from glycolysis is used by the cytosolic enzyme glycerol-3-phosphate dehydrogenase [NAD(+)] to synthesize sn-glycerol 3-phosphate. Second, the mitochondrial outer membrane enzyme glycerol-3-phosphate acyltransferase esterifies an acyl-group to the sn-1 position of sn-glycerol 3-phosphate to form 1-acyl-sn-glycerol 3-phosphate (lysophosphatidic acid or LPA). Third, the enzyme 1-acyl-sn-glycerol-3-phosphate acyltransferase converts LPA into phosphatidic acid (PA or 1,2-diacyl-sn-glycerol 3-phosphate) by esterifying an acyl-group to the sn-2 position of the glycerol backbone. PA is then transferred to the inner mitochondrial membrane to continue cardiolipin synthesis. Fourth, magnesium-dependent phosphatidate cytidylyltransferase catalyzes the conversion of PA into CDP-diacylglycerol. Fifth, CDP-diacylglycerol--glycerol-3-phosphate 3-phosphatidyltransferase synthesizes phosphatidylglycerophosphate (PGP). Sixth, phosphatidylglycerophosphatase and protein-tyrosine phosphatase dephosphorylates PGP to form phosphatidylglycerol (PG). Last, cardiolipin synthase catalyzes the synthesis of cardiolipin by transferring a phosphatidyl group from a second CDP-diacylglycerol to PG. It requires a divalent metal cation cofactor. Newly synthesized cardiolipins undergo remodeling, a process carried out by the enzyme tafazzin. A mutated tafazzin gene disrupts this post-synthetic remodeling and causes Barth syndrome (BTHS), an X-linked human disease (PMID: 16973164). BTHS patients seem to lack acyl specificity and consequently, many potential cardiolipin species can exist (PMID: 16226238).

Reactions and transport:
1. NADH + Dihydroxyacetone phosphate + Hydrogen Ion => NAD + Glycerol 3-phosphate; catalyst: Glycerol-3-phosphate dehydrogenase [NAD(+)], cytoplasmic (GPD1)
2. Isotridecanoyl-CoA + Glycerol 3-phosphate => Coenzyme A + LPA(i-13:0/0:0); catalyst: Glycerol-3-phosphate acyltransferase 1, mitochondrial (GPAM)
3. LPA(i-13:0/0:0) + Isodocosanoyl-CoA => Coenzyme A + PA(i-13:0/i-22:0); catalyst: 1-acyl-sn-glycerol-3-phosphate acyltransferase epsilon (AGPAT5)
4. Cytidine triphosphate + PA(i-13:0/i-22:0) => CDP-DG(i-13:0/i-22:0) + Pyrophosphate; catalyst: Phosphatidate cytidylyltransferase 2 (CDS2); EC 2.7.7.41
5. CDP-DG(i-13:0/i-22:0) + Glycerol 3-phosphate => Cytidine monophosphate + PGP(i-13:0/i-22:0); catalyst: CDP-diacylglycerol--glycerol-3-phosphate 3-phosphatidyltransferase, mitochondrial (PGS1); EC 2.7.8.5
6. Water + PGP(i-13:0/i-22:0) => PG(i-13:0/i-22:0) + Phosphate; catalyst: Phosphatidylglycerophosphatase and protein-tyrosine phosphatase 1 (PTPMT1)
7. CDP-DG(i-16:0/i-12:0) + PG(i-13:0/i-22:0) => Cytidine monophosphate + CL(i-13:0/i-22:0/i-16:0/i-12:0); catalyst: Cardiolipin synthase (CRLS1)

Linked pathways:
Glycolysis via Dihydroxyacetone phosphate

Proteins:
Phosphatidate cytidylyltransferase 2 (CDS2, O95674); Cardiolipin synthase (CRLS1, Q9UJA2); CDP-diacylglycerol--glycerol-3-phosphate 3-phosphatidyltransferase, mitochondrial (PGS1, Q32NB8); Glycerol-3-phosphate acyltransferase 1, mitochondrial (GPAM, Q9HCL2); Glycerol-3-phosphate dehydrogenase [NAD(+)], cytoplasmic (GPD1, P21695); Phosphatidylglycerophosphatase and protein-tyrosine phosphatase 1 (PTPMT1, Q8WUK0); 1-acyl-sn-glycerol-3-phosphate acyltransferase epsilon (AGPAT5, Q9NUQ2)

Metabolites:
CDP-DG(i-13:0/i-22:0); CDP-DG(i-16:0/i-12:0); CL(i-13:0/i-22:0/i-16:0/i-12:0); Coenzyme A; Cytidine monophosphate; Cytidine triphosphate; Dihydroxyacetone phosphate; Glycerol 3-phosphate; Hydrogen Ion; Isodocosanoyl-CoA; Isotridecanoyl-CoA; LPA(i-13:0/0:0); NAD; NADH; PA(i-13:0/i-22:0); PG(i-13:0/i-22:0); PGP(i-13:0/i-22:0); Phosphate; Pyrophosphate; Water

References:
PMID 16678169, PMID 21173190, PMID 22409430, PMID 18238778, PMID 16460752, PMID 24549054, PMID 7772607, PMID 14702039, PMID 17974005